One subsystem of GCA_006742065.1 (dienerlab/2026_strain_course), a genome-scale metabolic model of an organism or community that the file does not name: 18 reactions and 4 genes.

- H2O + NAD + L-Glutamate <-> H+ + NH3 + NADH + 2-Oxoglutarate in the cytosol. L-Glutamate:NAD+ oxidoreductase (deaminating) (EC 1.4.1.3), encoded by AP019716_1_602.
- ATP + CoA + Succinate <-> Phosphate + ADP + Succinyl-CoA in the cytosol. Succinate:CoA ligase (ADP-forming) (EC 6.2.1.5), no gene assigned.
- L-Malate <-> H2O + Fumarate in the cytosol. (S)-malate hydro-lyase (fumarate-forming) (EC 4.2.1.2), encoded by AP019716_1_2551.
- Citrate <-> Isocitrate in the cytosol. citrate hydroxymutase (EC 4.2.1.3), encoded by AP019716_1_87.
- NADP + Isocitrate -> CO2 + NADPH + 2-Oxoglutarate in the cytosol. Isocitrate:NADP+ oxidoreductase (decarboxylating) (EC 1.1.1.42), encoded by AP019716_1_2725.
- NADP + Isocitrate <-> H+ + NADPH + Oxalosuccinate in the cytosol. Isocitrate:NADP+ oxidoreductase (decarboxylating) (EC 1.1.1.42), encoded by AP019716_1_2725.
- H+ + Oxalosuccinate -> CO2 + 2-Oxoglutarate in the cytosol. oxalosuccinate carboxy-lyase (2-oxoglutarate-forming) (EC 1.1.1.42), encoded by AP019716_1_2725.
- NADP + D-threo-Isocitric acid <-> H+ + NADPH + Oxalosuccinate in the cytosol. Isocitrate:NADP+ oxidoreductase (EC 1.1.1.42), encoded by AP019716_1_2725.
- NADP + D-erythro-Isocitric acid <-> H+ + NADPH + Oxalosuccinate in the cytosol. Isocitrate:NADP+ oxidoreductase (EC 1.1.1.42), encoded by AP019716_1_2725.
- Isocitrate <-> H2O + cis-Aconitate in the cytosol. isocitrate hydro-lyase (cis-aconitate-forming) (EC 4.2.1.3), encoded by AP019716_1_87.
- Citrate <-> H2O + cis-Aconitate in the cytosol. citrate hydro-lyase (cis-aconitate-forming) (EC 4.2.1.3), encoded by AP019716_1_87.
- D-threo-Isocitric acid <-> H2O + cis-Aconitate in the cytosol. isocitrate hydro-lyase (cis-aconitate-forming) (EC 4.2.1.3), encoded by AP019716_1_87.
- D-erythro-Isocitric acid <-> H2O + cis-Aconitate in the cytosol. isocitrate hydro-lyase (cis-aconitate-forming) (EC 4.2.1.3), encoded by AP019716_1_87.
- H+ + ATP + CoA + Itaconate <-> Phosphate + ADP + Itaconyl-CoA in the cytosol. Itaconate:CoA ligase (ADP-forming) (EC 6.2.1.5), no gene assigned.
- Citrate <-> D-threo-Isocitric acid in the cytosol. citrate hydroxymutase (EC 4.2.1.3), encoded by AP019716_1_87.
- NADP + D-threo-Isocitric acid -> CO2 + NADPH + 2-Oxoglutarate in the cytosol. Isocitrate:NADP+ oxidoreductase (decarboxylating) (EC 1.1.1.42), encoded by AP019716_1_2725.
- Citrate <-> D-erythro-Isocitric acid in the cytosol. citrate hydroxymutase (EC 4.2.1.3), encoded by AP019716_1_87.
- NADP + D-erythro-Isocitric acid -> CO2 + NADPH + 2-Oxoglutarate in the cytosol. Isocitrate:NADP+ oxidoreductase (decarboxylating) (EC 1.1.1.42), encoded by AP019716_1_2725.

Genes: AP019716_1_602, AP019716_1_2725, AP019716_1_2551, AP019716_1_87

Subsystem: methylaspartate cycle